One subsystem of KBase model GCF_001187785.1, a genome-scale metabolic model of Wenzhouxiangella marina: 5 reactions and 6 genes.
The model file names no subsystems; reactions are grouped by the subsystem or pathway that their identifiers have in BiGG, VMH, KEGG or MetaCyc, so a group may be only a fragment of its pathway.

reaction | equation | compartment | EC | gene rule | PMID
2-deoxy-D-ribose-5-phosphate acetaldehyde-lyase (D-glyceraldehyde-3-phosphate-forming) | deoxyribose-5-phosphate ⇌ Acetaldehyde + Glyceraldehyde3-phosphate | cytosol | 4.1.2.4 | WM2015_RS04870 | -
Sedoheptulose-7-phosphate:D-glyceraldehyde-3-phosphate glycolaldehyde transferase | Glyceraldehyde3-phosphate + Sedoheptulose7-phosphate ⇌ ribose-5-phosphate + D-Xylulose5-phosphate | cytosol | 2.2.1.1 | WM2015_RS13665 | -
D-ribose-5-phosphate aldose-ketose-isomerase | ribose-5-phosphate ⇌ D-Ribulose5-phosphate | cytosol | 5.3.1.6 | WM2015_RS05265 | -
D-Ribulose-5-phosphate 3-epimerase | D-Ribulose5-phosphate ⇌ D-Xylulose5-phosphate | cytosol | 5.1.3.1 | WM2015_RS03265 | -
ATP:D-ribose-5-phosphate diphosphotransferase | ATP + ribose-5-phosphate ⇌ AMP + H+ + PRPP | cytosol | 2.7.6.1 | WM2015_RS07095 and WM2015_RS00060 | -

Genes: WM2015_RS05265, WM2015_RS03265, WM2015_RS04870, WM2015_RS07095, WM2015_RS00060, WM2015_RS13665

Subsystem: Pentose phosphate pathway